hydrogen sulfide biosynthesis II (mammalian) in an organism or community that the file does not name
Subsystem of azospira_genomic (mishakula-group/community_sampling), a genome-scale metabolic model of an organism or community that the file does not name. It holds 12 reactions and 11 genes.
The model file names no subsystems; reactions are grouped by the subsystem or pathway that their identifiers have in BiGG, VMH, KEGG or MetaCyc, so a group may be only a fragment of its pathway.

reaction | equation | compartment | EC | gene rule | PMID
oryzae_rxn00953_oryzae_c0_oryzae_c: L-Serine hydro-lyase (adding homocysteine) | L-Serine0 [oryzae_c] + Homocysteine0 [oryzae_c] + 0.01 oryzae_rxn00953_oryzae_c0_oryzae_c upper bound [fraction_reaction] <-> H2O0 [oryzae_c] + Cystathionine0 [oryzae_c] + 0.01 oryzae_rxn00953_oryzae_c0_oryzae_c lower bound [fraction_reaction] | several | 4.2.1.22, 4.2.1.21 | oryzae_NC_016616_1_2163468_2162140 | -
oryzae_rxn00742_oryzae_c0_oryzae_c: L-cystathionine cysteine-lyase (deaminating; 2-oxobutanoate-forming) | H2O0 [oryzae_c] + Cystathionine0 [oryzae_c] + 0.01 oryzae_rxn00742_oryzae_c0_oryzae_c upper bound [fraction_reaction] -> NH30 [oryzae_c] + 2-Oxobutyrate0 [oryzae_c] + L-Cysteine0 [oryzae_c] | several | 4.4.1.1, 4.2.1.15 | oryzae_NC_016616_1_2159403_2158144 or oryzae_NC_016616_1_2161921_2160770 or oryzae_NC_016616_1_2389795_2388530 or oryzae_NC_016616_1_3231349_3232611 or oryzae_NC_016616_1_3419943_3418756 | -
oryzae_rxn03263_oryzae_c0_oryzae_c: Selenomethionine methanethiol-lyase (deaminating) | H2O0 [oryzae_c] + Selenomethionine0 [oryzae_c] + 0.01 oryzae_rxn03263_oryzae_c0_oryzae_c upper bound [fraction_reaction] <-> NH30 [oryzae_c] + 2-Oxobutyrate0 [oryzae_c] + Methaneselenol0 [oryzae_c] + 0.01 oryzae_rxn03263_oryzae_c0_oryzae_c lower bound [fraction_reaction] | several | 4.4.1.1, 4.2.1.15 | oryzae_NC_016616_1_2159403_2158144 or oryzae_NC_016616_1_2161921_2160770 or oryzae_NC_016616_1_2389801_2388533 or oryzae_NC_016616_1_3231349_3232611 or oryzae_NC_016616_1_3419913_3418765 | -
oryzae_SELCYSTGL_oryzae_c: Selenocystathionine Lysteine-lyase (deaminating) | H2O0 [oryzae_c] + Selenocystathionine0 [oryzae_c] + 0.01 oryzae_SELCYSTGL_oryzae_c upper bound [fraction_reaction] <-> NH30 [oryzae_c] + 2-Oxobutyrate0 [oryzae_c] + Selenocysteine0 [oryzae_c] + 0.01 oryzae_SELCYSTGL_oryzae_c lower bound [fraction_reaction] | several | 4.4.1.1, 4.2.1.15 | oryzae_NC_016616_1_2159403_2158144 or oryzae_NC_016616_1_2161921_2160770 or oryzae_NC_016616_1_2389795_2388530 or oryzae_NC_016616_1_3231349_3232611 or oryzae_NC_016616_1_3419943_3418756 | -
oryzae_CTINBL_oryzae_c: L-Cystine L-Cysteine-lyase (deaminating) | H2O0 [oryzae_c] + L-Cystine0 [oryzae_c] + 0.01 oryzae_CTINBL_oryzae_c upper bound [fraction_reaction] <-> Pyruvate0 [oryzae_c] + NH30 [oryzae_c] + Thiocysteine0 [oryzae_c] + 0.01 oryzae_CTINBL_oryzae_c lower bound [fraction_reaction] | several | 4.4.1.13, 4.4.1.6, 4.4.1.8 | oryzae_NC_016616_1_2159403_2158144 or oryzae_NC_016616_1_2161936_2160773 or oryzae_NC_016616_1_2389795_2388530 or oryzae_NC_016616_1_3231349_3232611 or oryzae_NC_016616_1_3419943_3418756 or oryzae_NC_016616_1_435874_434825 | -
oryzae_CYSDS_oryzae_c: L-Cysteine hydrogen-sulfide-lyase (deaminating; pyruvate-forming) | H2O0 [oryzae_c] + L-Cysteine0 [oryzae_c] + 0.01 oryzae_CYSDS_oryzae_c upper bound [fraction_reaction] -> H+0 [oryzae_c] + Pyruvate0 [oryzae_c] + NH30 [oryzae_c] + H2S0 [oryzae_c] | several | 4.4.1.13, 4.4.1.6, 4.4.1.8 | oryzae_NC_016616_1_2159403_2158144 or oryzae_NC_016616_1_2161936_2160773 or oryzae_NC_016616_1_2389795_2388530 or oryzae_NC_016616_1_3231349_3232611 or oryzae_NC_016616_1_3419943_3418756 or oryzae_NC_016616_1_435874_434825 | -
oryzae_CYS_oryzae_c: L-serine hydro-lyase (adding hydrogen sulfide, L-cysteine-forming) | H+0 [oryzae_c] + L-Serine0 [oryzae_c] + H2S0 [oryzae_c] + 0.01 oryzae_CYS_oryzae_c upper bound [fraction_reaction] <-> H2O0 [oryzae_c] + L-Cysteine0 [oryzae_c] + 0.01 oryzae_CYS_oryzae_c lower bound [fraction_reaction] | several | 4.2.1.22, 4.2.1.21 | oryzae_NC_016616_1_2163468_2162140 | -
oryzae_rxn00949_oryzae_c0_oryzae_c: L-homocysteine hydrogen-sulfide-lyase (deaminating; 2-oxobutanoate-forming) | H2O0 [oryzae_c] + Homocysteine0 [oryzae_c] + 0.01 oryzae_rxn00949_oryzae_c0_oryzae_c upper bound [fraction_reaction] -> H+0 [oryzae_c] + NH30 [oryzae_c] + 2-Oxobutyrate0 [oryzae_c] + H2S0 [oryzae_c] | several | 4.4.1.2 | oryzae_NC_016616_1_2159403_2158144 or oryzae_NC_016616_1_2161930_2160770 or oryzae_NC_016616_1_2389801_2388533 or oryzae_NC_016616_1_3231349_3232611 or oryzae_NC_016616_1_3419913_3418765 | -
oryzae_rxn14246_oryzae_c0_oryzae_c: L-homocysteine hydrogen-sulfide-lyase | Homocysteine0 [oryzae_c] + 0.01 oryzae_rxn14246_oryzae_c0_oryzae_c upper bound [fraction_reaction] <-> H+0 [oryzae_c] + H2S0 [oryzae_c] + 2-Aminobut-2-enoate0 [oryzae_c] + 0.01 oryzae_rxn14246_oryzae_c0_oryzae_c lower bound [fraction_reaction] | several | 4.4.1.2 | oryzae_NC_016616_1_2159403_2158144 or oryzae_NC_016616_1_2161930_2160770 or oryzae_NC_016616_1_2389801_2388533 or oryzae_NC_016616_1_3231349_3232611 or oryzae_NC_016616_1_3419913_3418765 | -
oryzae_rxn14167_oryzae_c0_oryzae_c: 2-Aminobut-2-enoate aminohydrolase (spontaneous) | H2O0 [oryzae_c] + 2-Aminobut-2-enoate0 [oryzae_c] + 0.01 oryzae_rxn14167_oryzae_c0_oryzae_c upper bound [fraction_reaction] -> NH30 [oryzae_c] + 2-Oxobutyrate0 [oryzae_c] | several | 4.4.1.1, 4.2.1.15 | oryzae_NC_016616_1_2159403_2158144 or oryzae_NC_016616_1_2161921_2160770 or oryzae_NC_016616_1_2389801_2388533 or oryzae_NC_016616_1_3231349_3232611 or oryzae_NC_016616_1_3419913_3418765 | -
oryzae_SELCYSTS_oryzae_c: L-Serine hydro-lyase (adding homocysteine) | L-Serine0 [oryzae_c] + Selenohomocysteine0 [oryzae_c] + 0.01 oryzae_SELCYSTS_oryzae_c upper bound [fraction_reaction] <-> H2O0 [oryzae_c] + Selenocystathionine0 [oryzae_c] + 0.01 oryzae_SELCYSTS_oryzae_c lower bound [fraction_reaction] | several | 4.2.1.22, 4.2.1.21 | oryzae_NC_016616_1_2163468_2162140 | -
oryzae_rxn15167_oryzae_c0_oryzae_c: L-serine hydro-lyase (adding homocysteine; L-cystathionine-forming) | L-Serine0 [oryzae_c] + Homocysteine0 [oryzae_c] + 0.01 oryzae_rxn15167_oryzae_c0_oryzae_c upper bound [fraction_reaction] <-> H2O0 [oryzae_c] + L-Cystathionine0 [oryzae_c] + 0.01 oryzae_rxn15167_oryzae_c0_oryzae_c lower bound [fraction_reaction] | several | 4.2.1.22, 4.2.1.21 | oryzae_NC_016616_1_2163468_2162140 | -

Genes: oryzae_NC_016616_1_2159403_2158144, oryzae_NC_016616_1_2161936_2160773, oryzae_NC_016616_1_2389795_2388530, oryzae_NC_016616_1_3231349_3232611, oryzae_NC_016616_1_3419943_3418756, oryzae_NC_016616_1_435874_434825, oryzae_NC_016616_1_2161921_2160770, oryzae_NC_016616_1_2161930_2160770, oryzae_NC_016616_1_2389801_2388533, oryzae_NC_016616_1_3419913_3418765, oryzae_NC_016616_1_2163468_2162140